Pathway: One carbon pool by folate - Rickettsia prowazekii BuV67-CWPP
KEGG pathway rpo00670
Organism: Rickettsia prowazekii BuV67-CWPP (Prokaryotes > Bacteria > Alphaproteobacteria > Rickettsia)
Derived from the reference map by orthology, which does not show that the pathway is active here.
Class: Metabolism > Metabolism of cofactors and vitamins

[C1-unit interconversion, prokaryotes (module M00140, partly present)]
Step 1: Tetrahydrofolate <=> 5,10-Methylenetetrahydrofolate. 5,10-Methylenetetrahydrofolate + Glycine + H2O <=> Tetrahydrofolate + L-Serine (R00945, EC 2.1.2.1). Catalysed by glycine hydroxymethyltransferase: glyA (MA1_03585).
Step 2: 5,10-Methylenetetrahydrofolate <=> 5,10-Methenyltetrahydrofolate. 5,10-Methylenetetrahydrofolate + NADP+ <=> 5,10-Methenyltetrahydrofolate + NADPH (R01220, EC 1.5.1.5). Catalysed by methylenetetrahydrofolate dehydrogenase (NADP+) / methenyltetrahydrofolate cyclohydrolase: MA1_02480.
Step 3: 5,10-Methenyltetrahydrofolate <=> 10-Formyltetrahydrofolate. 5,10-Methenyltetrahydrofolate + H2O <=> 10-Formyltetrahydrofolate + H+ (R01655, EC 3.5.4.9). Catalysed by methylenetetrahydrofolate dehydrogenase (NADP+) / methenyltetrahydrofolate cyclohydrolase: MA1_02480.
Step 4: 10-Formyltetrahydrofolate <=> Tetrahydrofolate. Reaction R00943. No gene is listed for this step.

[Further reactions]
- L-Methionine => S-Adenosyl-L-methionine. Orthophosphate + Diphosphate + S-Adenosyl-L-methionine <=> ATP + L-Methionine + H2O (R00177, EC 2.5.1.6). Catalysed by S-adenosylmethionine synthetase: MA1_03760.
- 5,10-Methylenetetrahydrofolate <=> Tetrahydrofolate. 5,10-Methylenetetrahydrofolate + dUMP + NADPH + H+ <=> Tetrahydrofolate + dTMP + NADP+ (R06613, EC 2.1.1.148). Catalysed by thymidylate synthase (FAD): thyX (MA1_01460).
- Folinic acid => 5,10-Methenyltetrahydrofolate. ATP + Folinic acid + H+ <=> ADP + Orthophosphate + 5,10-Methenyltetrahydrofolate (R02301, EC 6.3.3.2). Catalysed by 5-formyltetrahydrofolate cyclo-ligase: MA1_02240.

[Other genes on the map]
- MA1_02235: dihydrolipoamide dehydrogenase [K00382; EC 1.8.1.4]
- MA1_03895: dihydrolipoamide dehydrogenase [K00382; EC 1.8.1.4]
